2014_05_23_model (marichards/methanococcus): Exchange and demand reactions
Organism: an organism or community that the file does not name
45 reactions.

Boundary reactions, extracellular space, both ways: Mg; Phosphate; H; K; Nitrate; Na; BET; Fe2; Cl-; Cytosine; Sulfate; Uracil; Co2; Thiamin; Urea; fe3; H2O; CO2; Zn2; ddca; Nicotinamide_ribonucleotide; Folate; Cu2; Spermine; Mn2; Ca2; Dephospho-CoA; octadecenoate; Cobinamide; Oxidized_glutathione; NH3; Acetate.

Boundary reactions, extracellular space, leaves the system: L-Proline; Taurine; HYXN; Formate; Menaquinone_7; Octadecanoate (n-C18:0); Myristic_acid.

Boundary reactions, extracellular space, closed by default: L-Glutamine; O2.

Boundary reactions, cytosol, both ways: glycogenn-1.

Boundary reactions, cytosol, leaves the system: Biomass; EX_Methane.

Boundary reactions, cytosol, enters the system: H2.